Pathway: Exopolysaccharide biosynthesis - Salmonella enterica subsp. enterica serovar Paratyphi B
KEGG pathway spq00543
Organism: Salmonella enterica subsp. enterica serovar Paratyphi B (Prokaryotes > Bacteria > Enterobacteria > Salmonella)
The steps and any description are KEGG's general ones. This genome's genes are matched to them by orthology.
Class: Metabolism > Glycan biosynthesis and metabolism

Genes:
SPAB_00927: hypothetical protein [K03606; EC 2.7.8.31]
SPAB_00924: hypothetical protein [K03208]
SPAB_00920: hypothetical protein [K03818; EC 2.3.1.-]
SPAB_00919: hypothetical protein [K13683; EC 2.4.-.-]
SPAB_00917: hypothetical protein [K13684; EC 2.4.-.-]
SPAB_00916: hypothetical protein [K03819; EC 2.3.1.-]
SPAB_00915: hypothetical protein [K25875]
SPAB_00930: hypothetical protein [K16703; EC 2.4.-.-]
SPAB_00929: hypothetical protein [K16710]
SPAB_04863: hypothetical protein [K02851; EC 2.7.8.33, 2.7.8.35]
SPAB_04874: hypothetical protein [K02852; EC 2.4.1.180]
SPAB_04872: hypothetical protein [K12582; EC 2.4.1.325]
SPAB_04596: hypothetical protein [K00640; EC 2.3.1.30]
